Model Exported from COBRA Toolbox (hongzhonglu/yeast_GEM_multi_omics_analysis): Transport [c, er]
Organism: Saccharomyces cerevisiae S288C
27 reactions and 3 genes.

reaction | equation | compartment | EC | gene rule | PMID
1D-myo-inositol 1-phosphate transport | 1D-myo-inositol 1-phosphate (s_0127) <=> 1D-myo-inositol 1-phosphate (s_0126) | cytoplasm | - | - | -
ADP transport | ADP (s_0394) <=> ADP (s_0395) | cytoplasm | - | - | -
ATP transport | ATP (s_0434) <=> ATP (s_0435) | cytoplasm | - | - | -
CO2 transport | carbon dioxide (s_0456) <=> carbon dioxide (s_0457) | cytoplasm | - | - | -
coenzyme A transport | coenzyme A (s_0529) <=> coenzyme A (s_0530) | cytoplasm | - | - | -
dolichol phosphate transport | dolichyl phosphate (s_0645) <=> dolichyl phosphate (s_0646) | cytoplasm | - | - | -
ergosta-5,6,22,24,(28)-tetraen-3beta-ol transport | ergosta-5,7,22,24(28)-tetraen-3beta-ol (s_0662) <=> ergosta-5,7,22,24(28)-tetraen-3beta-ol (s_0663) | cytoplasm | - | - | -
ergosterol transport | ergosterol (s_0667) <=> ergosterol (s_0666) | cytoplasm | - | - | -
H+ diffusion | H+ (s_0794) <=> H+ (s_0795) | cytoplasm | - | - | -
hexacosanoyl-CoA transport | hexacosanoyl-CoA (s_0816) <=> hexacosanoyl-CoA (s_0817) | cytoplasm | - | - | -
mannan transport | mannan (s_1107) <=> mannan (s_1108) | cytoplasm | - | - | -
NADP(+) transport | NADP(+) (s_1207) <=> NADP(+) (s_1208) | cytoplasm | - | - | -
NADPH transport | NADPH (s_1212) <=> NADPH (s_1213) | cytoplasm | - | - | -
O2 transport | oxygen (s_1275) <=> oxygen (s_1276) | cytoplasm | - | - | -
palmitoyl-CoA transport | palmitoyl-CoA (s_1302) <=> palmitoyl-CoA (s_1303) | cytoplasm | - | - | -
squalene transport | squalene (s_1447) <=> squalene (s_1448) | cytoplasm | - | - | -
squalene-2,3-epoxide transport | (S)-2,3-epoxysqualene (s_0038) <=> (S)-2,3-epoxysqualene (s_0037) | cytoplasm | - | - | -
tetracosanoyl-CoA transport | tetracosanoyl-CoA (s_1479) <=> tetracosanoyl-CoA (s_1480) | cytoplasm | - | - | -
water diffusion | H2O (s_0803) <=> H2O (s_0804) | cytoplasm | - | AQY2 [YLL052C] or AQY1 [YPR192W] | -
long-chain base transport | long-chain base backbone (s_3726) => long-chain base backbone (s_3727) | cytoplasm | - | - | -
long-chain base phosphate transport | long-chain base phosphate backbone (s_3728) => long-chain base phosphate backbone (s_3729) | cytoplasm | - | - | -
Manganese-transporting ATPase 1 (EC 3.6.3.-) | ATP + H2O + Mn(2+) <=> ADP + H+ + phosphate + Mn(2+) | cytoplasm | - | SPF1 [YEL031W] | -
acetate transport | acetate (s_0362) <=> acetate (s_0363) | cytoplasm | - | - | -
O-phosphoethanolamine transport | H+ (s_0794) + O-phosphoethanolamine (s_1239) <=> H+ (s_0795) + O-phosphoethanolamine (s_1240) | cytoplasm | - | - | -
UMP transport | UMP (s_1545) <=> UMP (s_3781) | cytoplasm | - | - | -
glutathione transport | glutathione (s_0750) <=> glutathione (s_3831) | cytoplasm | - | - | -
UDP-D-glucose transport | UDP-D-glucose (s_1543) <=> UDP-D-glucose (s_4015) | cytoplasm | - | - | -